Aminobenzoate degradation in Listeria monocytogenes serotype 4b str. 81-0592
Subsystem of 1196160.3 (emmamglass/PATHGENN), a genome-scale metabolic model of Listeria monocytogenes serotype 4b str. 81-0592. It holds 5 reactions and 10 genes.
The model file names no subsystems; reactions are grouped by the subsystem or pathway that their identifiers have in BiGG, VMH, KEGG or MetaCyc, so a group may be only a fragment of its pathway.
Identifiers like lmf:LMOf2365_0866 are KEGG genes, often of other species, which seem to stand in for this genome's matching genes.

reaction | equation | compartment | EC | gene rule | PMID
rxn07541_c: rxn07541 | o-Nitrobenzoate + 2 NADPH + 2 H+ <=> o-Hydroxylaminobenzoate + H2O + 2 NADP | cytosol | 1.7.1.- | ag:BAF56676 | -
rxn03869_c: Acylamide aminohydrolase | Benzamide + H2O => Benzoate + NH3 | cytosol | 3.5.1.4 | lmf:LMOf2365_0866 or fbt:D770_25305 or lmf:LMOf2365_2576 or lagg:B0E33_10030 | -
rxn01034_c: Benzoyl phosphate phosphohydrolase | Benzoyl phosphate + H2O => Phosphate + H+ + Benzoate | cytosol | 3.6.1.7 | lmo:lmo1381 | -
rxn03969_c: vanillin:NAD oxidoreductase | Vanillin + H2O + NAD <=> Vanillate + NADH + 2 H+ | cytosol | 1.2.1.67 | pstg:E8M01_18255 or phr:C6569_00880 | -
rxn27618_c: 4-Nitrophenylphosphatase | 4-Nitrophenyl phosphate + H2O <=> PNP + Phosphate | cytosol | 3.1.3.1, 3.1.3.2, 3.1.3.41 | salr:FQU85_09145 or lmf:LMOf2365_2375 | -